Phospholipid Biosynthesis CL(10:0/19:1(9Z)/10:0/19:1(9Z)) (SMP0559025)

Organism: Bacteroides eggerthii 1_2_48FAA
Category: Metabolite Pathway / Metabolic
Propagated by homology from SMP0001778

Description
Phospholipids are membrane components in E. coli. The major phospholipids of E. coli are phosphatidylethanolamine, phosphatidylglycerol, and cardiolipin. All phospholipids contain sn-glycerol-3-phosphate esterified with fatty acids at the sn-1 and sn-2 positions. The reaction starts from a glycerone phosphate (dihydroxyacetone phosphate) produced in glycolysis. The glycerone phosphate is transformed into an sn-glycerol 3-phosphate (glycerol 3 phosphate) by NADPH-driven glycerol-3-phosphate dehydrogenase. sn-Glycerol 3-phosphate is transformed to a 1-acyl-sn-glycerol 3-phosphate (lysophosphatidic acid). This can be achieved by an sn-glycerol-3-phosphate acyltransferase that interacts either with a long-chain acyl-CoA or with an acyl-[acp]. The 1-acyl-sn-glycerol 3-phosphate is transformed into a 1,2-diacyl-sn-glycerol 3-phosphate (phosphatidic acid) through a 1-acylglycerol-3-phosphate O-acyltransferase. This compound is then converted into a CPD-diacylglycerol through a CTP phosphatidate cytididyltransferase. CPD-diacylglycerol can be transformed either into an L-1-phosphatidylserine or an L-1-phosphatidylglycerol-phosphate through a phosphatidylserine synthase or a phosphatidylglycerophosphate synthase, respectively. The L-1-phosphatidylserine transforms into L-1-phosphatidylethanolamine through a phosphatidylserine decarboxylase. On the other hand, L-1-phosphatidylglycerol-phosphate gets transformed into an L-1-phosphatidyl-glycerol through a phosphatidylglycerophosphatase. These 2 products combine to produce a cardiolipin and an ethanolamine. The L-1 phosphatidyl-glycerol can also interact with cardiolipin synthase resulting in a glycerol and a cardiolipin.